META-1 (Salb-GEM): anaerobic energy metabolism (invertebrates, cytosol)
Organism: Streptomyces albus J1074
6 reactions and 7 genes.

reaction | equation | compartment | EC | gene rule | PMID
ALARACECAT-RXN: alanine racemase | L-alanine <=> D-alanine | system | 5.1.1.1 | AGI90119.1 | -
ALANINE-AMINOTRANSFERASE-RXN: alanine aminotransferase;alanine:2-oxoglutarate aminotransferase;alanine transaminase;glutamatemdashpyruvate aminotransferase;L-alanine:2-oxoglutarate aminotransferase | 2-oxoglutarate + L-alanine <=> L-glutamate + pyruvate | system | 2.6.1.2 | AGI88884.1 or AGI90399.1 | -
MALATE-DEH-RXN: malate dehydrogenase;malate dehydrogenase (NAD-linked);malate dehydrogenase (NAD) | (S)-malate + NAD+ <=> NADH + oxaloacetate + H+ | system | 1.1.1.37 | AGI90212.1 | -
4.1.1.32-RXN: Phosphoenolpyruvate carboxykinase;phosphoenolpyruvate carboxykinase;phosphoenolpyruvate carboxykinase (GTP) | GTP + oxaloacetate <=> CO2 + GDP + phosphoenolpyruvate | system | 4.1.1.32 | AGI90397.1 | -
RXN-12481: phosphoenolpyruvate carboxykinase (ITP);Phosphoenolpyruvate carboxykinase | ITP + oxaloacetate <=> CO2 + IDP + phosphoenolpyruvate | system | 4.1.1.32 | AGI90397.1 | 15231795
PEPDEPHOS-RXN: pyruvate kinase | ADP + phosphoenolpyruvate + H+ => ATP + pyruvate | system | 2.7.1.40 | AGI87799.1 or AGI91189.1 | -

Genes: AGI90119.1, AGI88884.1, AGI90399.1, AGI90397.1, AGI87799.1, AGI91189.1, AGI90212.1